Tropane, piperidine and pyridine alkaloid biosynthesis in Dehalococcoides sp. (strain VS)
Subsystem of Path2Models BMID000000140274, a genome-scale metabolic model of Dehalococcoides sp. (strain VS). It holds 2 reactions and 3 genes.
The model assigns no subsystems; reactions are grouped by the KEGG pathway of their KEGG reaction, so a group may be only a fragment of its pathway. Arrows are two-way because the pipeline did not curate directions.

reaction | equation | compartment | EC | gene rule | PMID
L-Phenylalanine:2-oxoglutarate aminotransferase | 2-oxoglutarate + L-phenylalanine ⇌ keto-phenylpyruvate + L-glutamate | intracellular | 2.6.1.1, 2.6.1.24, 2.6.1.42, 2.6.1.5, 2.6.1.57, 2.6.1.58, 2.6.1.60, 2.6.1.7, 2.6.1.9 | DhcVS_593 or DhcVS_747 or MetaCyc_GJ8J_1095_MONOMER | -
L-phenylalanine:pyruvate aminotransferase | pyruvate + L-phenylalanine ⇌ keto-phenylpyruvate + L-alanine zwitterion | intracellular | 2.6.1.58 | DhcVS_593 or DhcVS_747 | -

Genes: DhcVS_593, DhcVS_747, MetaCyc_GJ8J_1095_MONOMER